Purine metabolism in Actinomyces massiliensis 4401292
Subsystem of 1167628.4 (emmamglass/ProbioticsAndWomensHealth), a genome-scale metabolic model of Actinomyces massiliensis 4401292. It holds 81 reactions and 87 genes.
The model file names no subsystems; reactions are grouped by the subsystem or pathway that their identifiers have in BiGG, VMH, KEGG or MetaCyc, so a group may be only a fragment of its pathway.
The model names genes by KEGG entries, such as arp:NIES39_A07050. These are probably homologs, not this organism's own genes.

- ATP → cAMP + PPi + H+ in the cytosol. Adenylate Cyclase, Nucleus (EC 4.6.1.1), encoded by arp:NIES39_A07050 or ahw:NCTC11636_02330 or fri:FraEuI1c_6737 or rhl:LPU83_pLPU83d0820 or teh:GKE56_07695 or pcay:FRD00_04960 or aba:Acid345_2395 or bof:FQV39_14950 or fre:Franean1_6440 or ter:Tery_3412 or lbo:LBWT_16550.
- H2O + cAMP → AMP + H+ in the cytosol. Adenosine 3',5'-Phosphate 5'-Nucleotidohydrolase, Nucleus (EC 3.1.4.17, 3.1.4.53), encoded by ccoh:SAMEA4530647_0482 or hse:Hsero_0309 or rfs:C1I64_15250 or hoh:Hoch_4283.
- GTP → cGMP + PPi + H+ in the cytosol. Guanylate Cyclase, Nucleus (EC 4.6.1.1, 4.6.1.2), encoded by arp:NIES39_A07050 or ahw:NCTC11636_02330 or fri:FraEuI1c_6737 or rhl:LPU83_pLPU83d0820 or teh:GKE56_07695 or pcay:FRD00_04960 or aba:Acid345_2395 or bof:FQV39_14950 or fre:Franean1_6440 or ter:Tery_3412 or lbo:LBWT_16550.
- H2O + cGMP ⇌ H+ + GMP in the cytosol. Guanosine 3',5'-Cyclic Phosphate 5'-Nucleotidohydrolase, Nucleus (EC 3.1.4.17, 3.1.4.35), encoded by hse:Hsero_0309.
- H2O + GMP ⇌ Phosphate + Guanosine in the cytosol. 5'-AMP nucleotidase (EC 3.1.3.5), encoded by bana:BARAN1_0251 or ahw:NCTC11636_01393.
- Guanosine + H2O ⇌ Guanine + beta-D-Ribofuranose in the cytosol. Guanosine ribohydrolase (EC 3.2.2.1), encoded by actc:CHIBA101_2317 or actc:CHIBA101_2319.
- deoxyribose-1-phosphate + Guanine → Deoxyguanosine + Phosphate in the cytosol. Deoxyguanosine:orthophosphate ribosyltransferase (EC 2.4.2.1, 2.4.2.4), encoded by actz:CWT12_00670.
- ATP + Deoxyguanosine ⇌ ADP + H+ + dGMP in the cytosol. ATP:deoxyguanosine 5'-phosphotransferase (EC 2.7.1.113), encoded by rter:IDM49_03820.
- H2O + dGMP → Phosphate + Deoxyguanosine in the cytosol. 2'-Deoxyguanosine 5'-monophosphate phosphohydrolase (EC 3.1.3.5), encoded by bana:BARAN1_0251 or ahw:NCTC11636_01393.
- H2O + dGTP ⇌ Triphosphate + Deoxyguanosine + H+ in the cytosol. dGTP triphosphohydrolase (EC 3.1.5.1), encoded by actz:CWT12_06635.
- ATP + H+ + dGMP ⇌ ADP + dGDP in the cytosol. Dgmp Phosphotransferase (EC 2.7.4.12, 2.7.4.8), encoded by acq:AM609_06865.
- GDP + trdrd ⇌ dGDP + H2O + trdox in the cytosol. 2'-Deoxyguanosine 5'-diphosphate:oxidized-thioredoxin (EC 1.17.4.1), encoded by pml:ATP_00187 or asla:NCTC11923_00499 or jpo:G7058_09485 or ane:AN27039_0953 or asla:NCTC11923_00603.
- ATP + dGDP ⇌ ADP + dGTP in the cytosol. Dgdp Phosphotransferase (EC 2.7.4.6), encoded by actz:CWT12_08160.
- dGTP + H2O → dGMP + PPi + 2 H+ in the cytosol. 2'-Deoxyguanosine 5'-triphosphate diphosphohydrolase (EC 3.6.1.-, 3.6.1.19), encoded by cst:CLOST_0588 or ard:AXF14_00060.
- Phosphoenolpyruvate + H+ + dGDP ⇌ Pyruvate + dGTP in the cytosol. dATP:pyruvate O2-phosphotransferase (EC 2.7.1.40), encoded by aos:AXE84_11420.
- GDP + Phosphoenolpyruvate + H+ ⇌ Pyruvate + GTP in the cytosol. GTP:pyruvate 2-O-phosphotransferase (EC 2.7.1.40), encoded by aos:AXE84_11420.
- Phosphoenolpyruvate + H+ + dADP ⇌ Pyruvate + dATP in the cytosol. dATP:pyruvate 2-O-phosphotransferase (EC 2.7.1.40), encoded by aos:AXE84_11420.
- ATP + dADP ⇌ dATP + ADP in the cytosol. Dadp Phosphotransferase (EC 2.7.4.6), encoded by actz:CWT12_08160.
- ADP + trdrd ⇌ dADP + H2O + trdox in the cytosol. 2'-Deoxyadenosine 5'-diphosphate:oxidized-thioredoxin (EC 1.17.4.1), encoded by pml:ATP_00187 or asla:NCTC11923_00499 or jpo:G7058_09485 or ane:AN27039_0953 or asla:NCTC11923_00603.
- ATP + H+ + dAMP ⇌ ADP + dADP in the cytosol. Atp:Damp Phosphotransferase (EC 2.7.4.11, 2.7.4.3), encoded by actc:CHIBA101_0618.
- Guanine + Ribose 1-phosphate → Phosphate + Guanosine in the cytosol. Purine Nucleoside Phosphorylase (EC 2.4.2.1, 2.4.2.15), encoded by actz:CWT12_00670.
- PRPP + Guanine → PPi + H+ + GMP in the cytosol. Diphosphate 5-Phospho-Alpha-D-Ribosyltransferase (EC 2.4.2.22, 2.4.2.7, 2.4.2.8), encoded by ard:AXF14_06750 or acq:AM609_07130 or syf:Synpcc7942_2454.
- ATP + H+ + GMP ⇌ ADP + GDP in the cytosol. Guanylate Kinase (EC 2.7.4.8), encoded by acq:AM609_06865.
- Inosine + H2O ⇌ HYXN + beta-D-Ribofuranose in the cytosol. Inosinase (EC 3.2.2.1, 3.2.2.2), encoded by actc:CHIBA101_2317 or actc:CHIBA101_2319.
- HYXN + Ribose 1-phosphate → Phosphate + Inosine in the cytosol. Inosine:Phosphate Alpha-D-Ribosyltransferase (EC 2.4.2.1, 2.4.2.15), encoded by actz:CWT12_00670.
- H2O + IMP ⇌ Phosphate + Inosine in the cytosol. 5'-AMP nucleotidase (EC 3.1.3.5, 3.1.3.99), encoded by bana:BARAN1_0251 or ahw:NCTC11636_01393.
- H2O + H+ + Adenosine ⇌ NH3 + Inosine in the cytosol. Adenosine Deaminase (EC 3.5.4.4), encoded by ard:AXF14_07080.
- HYXN + deoxyribose-1-phosphate → Deoxyinosine + Phosphate in the cytosol. Deoxyinosine:orthophosphate ribosyltransferase (EC 2.4.2.1, 2.4.2.4), encoded by actz:CWT12_00670.
- H2O + H+ + Deoxyadenosine ⇌ NH3 + Deoxyinosine in the cytosol. Deoxyadenosine Aminohydrolase (EC 3.5.4.4), encoded by ard:AXF14_07080.
- PRPP + HYXN → PPi + H+ + IMP in the cytosol. Hypoxanthine Phosphoribosyltransferase (EC 2.4.2.8), encoded by ard:AXF14_06750.
- GTP + L-Aspartate + IMP → Phosphate + GDP + 2 H+ + Adenylosuccinate in the cytosol. ADENYLOSUCCINATE-SYNTHASE-RXN (EC 6.3.4.4), encoded by acq:AM609_00990.
- Adenylosuccinate ⇌ AMP + Fumarate in the cytosol. 6-N-(1,2-dicarboxyethyl)AMP AMP-lyase (EC 4.3.2.2), encoded by ane:AN27039_0881.
- SAICAR ⇌ Fumarate + AICAR in the cytosol. 6-N-(1,2-Dicarboxyethyl)Amp Amp-Lyase (EC 4.3.2.2), encoded by ane:AN27039_0881.
- 10-Formyltetrahydrofolate + AICAR ⇌ FAICAR + Tetrahydrofolate in the cytosol. 10-Formyltetrahydrofolate:5'-phosphoribosyl-5-amino-4- (EC 2.1.2.3), encoded by ard:AXF14_00910.
- 10-Formyltetrahydrofolate + GAR ⇌ H+ + Tetrahydrofolate + N-Formyl-GAR in the cytosol. Phosphoribosylglycinamide Formyltransferase (EC 2.1.2.2), encoded by acto:C3V41_03380.
- N-Formyl-GAR + H2O + ATP + L-Glutamine → 5'-Phosphoribosylformylglycinamidine + ADP + Phosphate + L-Glutamate + H+ in the cytosol. Phosphoribosylformylglycinamidine Synthase (EC 6.3.5.3), encoded by taci:TDSAC_1210 or opr:Ocepr_0685.
- ATP + 5'-Phosphoribosylformylglycinamidine ⇌ ADP + Phosphate + H+ + AIR in the cytosol. Phosphoribosylformylglycinamidine Cyclo-Ligase (EC 6.3.3.1), encoded by clt:CM240_2724 or ard:AXF14_06330.
- H2CO3 + AIR + ATP → 5-phosphoribosyl-5-carboxyaminoimidazole + ADP + Phosphate + 2 H+ in the cytosol. 5-Amino-1-(5-Phospho-D-Ribosyl)Imidazole:Carbon-Dioxide Ligase (Adp-Forming) (EC 6.3.4.18), encoded by ard:AXF14_01765.
- FAICAR → H2O + IMP in the cytosol. IMP 1,2-hydrolase (decyclizing) (EC 2.1.2.3, 3.5.4.10), encoded by ard:AXF14_00910.
- H2O + NAD + IMP ⇌ NADH + H+ + XMP in the cytosol. IMP dehydrogenase (EC 1.1.1.205), encoded by actz:CWT12_01020 or cau:Caur_0616 or actz:CWT12_10120 or aos:AXE84_01830.
- ATP + NH3 + XMP → PPi + AMP + 3 H+ + GMP in the cytosol. Gmp Synthetase (EC 6.3.4.1, 6.3.5.2), encoded by ard:AXF14_05235 or avc:NCTC10951_00077 or acq:AM609_12090 or actz:CWT12_00690.
- H2O + ATP + L-Glutamine + XMP → PPi + AMP + L-Glutamate + 3 H+ + GMP in the cytosol. GMP synthase (EC 6.3.5.2), encoded by ard:AXF14_05235 or avc:NCTC10951_00077 or acq:AM609_12090 or actz:CWT12_00690.
- H2O + XMP → Phosphate + Xanthosine in the cytosol. Xanthosine 5'-Phosphate Phosphohydrolase (EC 3.1.3.5), encoded by bana:BARAN1_0251 or ahw:NCTC11636_01393.
- Xanthosine + H2O ⇌ D-Ribose + XAN in the cytosol. RXN0-363 (EC 3.2.2.1, 3.2.2.8), encoded by actc:CHIBA101_2317 or actc:CHIBA101_2319.
- XAN + Ribose 1-phosphate → Phosphate + Xanthosine in the cytosol. Xanthosine:Orthophosphate Ribosyltransferase (EC 2.4.2.-, 2.4.2.1), encoded by actz:CWT12_00670.
- PRPP + XAN → PPi + H+ + XMP in the cytosol. Xmp:Pyrophosphate Phosphoribosyltransferase (EC 2.4.2.22, 2.4.2.8), encoded by ard:AXF14_06750.
- Adenosine + H2O ⇌ Adenine + beta-D-Ribofuranose in the cytosol. N-Ribosyladenine Ribohydrolase (EC 3.2.2.1, 3.2.2.7), encoded by actc:CHIBA101_2317 or actc:CHIBA101_2319.
- Phosphate + Adenosine ⇌ Adenine + Ribose 1-phosphate in the cytosol. Purine Nucleoside Phosphorylase (EC 2.4.2.1), encoded by actz:CWT12_00670.
- Adenine + deoxyribose-1-phosphate → Deoxyadenosine + Phosphate in the cytosol. Deoxyadenosine:orthophosphate ribosyltransferase (EC 2.4.2.1), encoded by actz:CWT12_00670.
- H2O + AMP ⇌ alpha-D-Ribose 5-phosphate + Adenine in the cytosol. Amp Phosphoribohydrolase (EC 3.2.2.4), encoded by fpp:FPB0191_02241.
- PRPP + Adenine → PPi + AMP + H+ in the cytosol. ADENPRIBOSYLTRAN-RXN (EC 2.4.2.7, 2.4.2.8), encoded by ard:AXF14_06750 or acq:AM609_07130 or syf:Synpcc7942_2454.
- Allantoin ⇌ (R)-Allantoin in the cytosol. (S)(+)-Allantoin racemase (EC 5.1.99.3), encoded by actc:CHIBA101_2395.
- APS + PPi → Sulfate + ATP in the cytosol. Sulfate Adenylyltransferase (EC 2.7.7.4), encoded by kfl:Kfla_2740 or fer:FNB15_04195 or pcay:FRD00_13355 or ard:AXF14_08525 or nio:NITINOP_1277 or ard:AXF14_08530 or cad:Curi_c25190 or trb:HB776_07385.
- ATP + GTP ⇌ Guanosine 5'-triphosphate,3'-diphosphate + AMP + 2 H+ in the cytosol. Gtp Diphosphokinase (EC 2.7.6.5), encoded by actz:CWT12_05990.
- H2O + Guanosine 5'-triphosphate,3'-diphosphate → Phosphate + H+ + Guanosine 3',5'-bis(diphosphate) in the cytosol. Guanosine-5'-Triphosphate,3'-Diphosphate Pyrophosphatase (EC 3.6.1.11, 3.6.1.40), encoded by avc:NCTC10951_02659 or teh:GKE56_16120.
- Guanosine 3',5'-bis(diphosphate) + H2O → GDP + PPi in the cytosol. Guanosine-3',5'-bis(diphosphate) 3'-pyrophosphohydrolase (EC 3.1.7.2), encoded by actz:CWT12_05990.
- XTP + H2O → XMP + PPi + 2 H+ in the cytosol. XTP pyrophosphohydrolase (EC 3.6.1.-, 3.6.1.19, 3.6.1.66), encoded by cst:CLOST_0588 or ard:AXF14_00060.
- H2O + GTP → GMP + PPi + 2 H+ in the cytosol. GTP diphosphohydrolase (diphosphate-forming) (EC 3.6.1.19, 3.6.1.8), encoded by cst:CLOST_0588 or ard:AXF14_00060.
- H2O + ATP → ADP + Phosphate + H+ in the cytosol. 3.6.4.9-RXN (EC 3.6.1.15, 3.6.1.3, 3.6.1.5), encoded by acto:C3V41_09195 or mana:MAMMFC1_02834 or aaxa:NCTC10138_00241 or bsd:BLASA_1920 or ols:Olsu_1341.
- ADP + 2 H+ + Carbamoylphosphate → ATP + CO2 + NH3 in the cytosol. ATP:carbamate phosphotransferase (EC 2.7.2.2), encoded by avc:NCTC10951_00765 or actc:CHIBA101_2394.
- IDP + ATP ⇌ ADP + ITP in the cytosol. ATP:IDP phosphotransferase (EC 2.7.4.6), encoded by actz:CWT12_08160.
- ITP + H2O → IMP + PPi + 2 H+ in the cytosol. Inosine 5'-triphosphate pyrophosphohydrolase (EC 3.6.1.-, 3.6.1.19, 3.6.1.8), encoded by cst:CLOST_0588 or ard:AXF14_00060.
- →. ATP:ADP phosphatransferase, encoded by actz:CWT12_08160. Closed in the default model.
- ATP + GDP ⇌ ADP + GTP in the cytosol. Gdp Phosphotransferase (EC 2.7.4.6), encoded by actz:CWT12_08160.
- dIDP + ATP ⇌ dITP + ADP in the cytosol. Atp:Didp Phosphotransferase (EC 2.7.4.6), encoded by actz:CWT12_08160.
- dITP + H2O → dIMP + PPi + 2 H+ in the cytosol. 2'-Deoxyinosine-5'-triphosphate pyrophosphohydrolase (EC 3.6.1.-, 3.6.1.19), encoded by cst:CLOST_0588 or ard:AXF14_00060.
- ATP + APS → Sulfate + H+ + AppppA in the cytosol. APS:ATP adenylyltransferase (EC 2.7.7.53), encoded by bcv:Bcav_1499 or ard:AXF14_10115.
- AppppA + H2O ⇌ 2 ADP in the cytosol. Bis(5'-Nucleosyl)-Tetraphosphatase (Symmetrical) (EC 3.6.1.41), encoded by dih:G7047_01950.
- H2O + AppppA ⇌ ATP + AMP + H+ in the cytosol. P1,P4-Bis(5'-Adenosyl)-Tetraphosphate Adenylohydrolase (EC 3.6.1.17, 3.6.1.61), encoded by tco:Theco_2395 or tbc:A0O31_00827.
- ATP + ADP → Phosphate + H+ + AppppA in the cytosol. ADP:ATP adenylyltransferase (EC 2.7.7.53), encoded by bcv:Bcav_1499 or ard:AXF14_10115.
- H2O + AMP → Phosphate + Adenosine in the cytosol. 5'-Nucleotidase (EC 3.1.3.5), encoded by bana:BARAN1_0251 or ahw:NCTC11636_01393.
- dAMP + H2O → Phosphate + Deoxyadenosine in the cytosol. 2'-Deoxyadenosine 5'-monophosphate phosphohydrolase (EC 3.1.3.5), encoded by bana:BARAN1_0251 or ahw:NCTC11636_01393.
- 5'-Phosphoribosyl-4-carboxy-5-aminoimidazole + ATP + L-Aspartate → ADP + Phosphate + 2 H+ + SAICAR in the cytosol. Phosphoribosylaminoimidazole-Succinocarboxamide Synthetase (EC 6.3.2.6), encoded by aos:AXE84_03175 or pra:PALO_01055.
- (S)-(+)-allantoin + H2O → Allantoate + H+ in the cytosol. Allantoinase (EC 3.5.2.5), encoded by actc:CHIBA101_2392.
- ATP + APS ⇌ 3-phosphoadenylylsulfate + ADP + H+ in the cytosol. Adenylylsulfate Kinase (EC 2.7.1.25), encoded by fer:FNB15_04195 or pcay:FRD00_13355 or nio:NITINOP_1277 or cad:Curi_c25190 or trb:HB776_07385.
- ATP + AMP + H+ ⇌ 2 ADP in the cytosol. Adenylokinase (EC 2.7.4.3), encoded by actc:CHIBA101_0618.
- 5'-Phosphoribosyl-4-carboxy-5-aminoimidazole → H+ + 5-phosphoribosyl-5-carboxyaminoimidazole in the cytosol. 5-carboxyamino-1-(5-phospho-D-ribosyl)imidazole carboxymutase (EC 5.4.99.18), encoded by asla:NCTC11923_02587.
- ADPribose + H2O → AMP + 2 H+ + ribose-5-phosphate in the cytosol. Adp-Ribose Pyrophosphatase (EC 3.6.1.-, 3.6.1.13, 3.6.1.21), encoded by dgi:Desgi_1914.
- H2O + L-Glutamine + PRPP → PPi + L-Glutamate + H+ + 5-Phosphoribosylamine in the cytosol. Glutamine Ribosylpyrophosphate 5-Phosphate Amidotransferase (EC 2.4.2.14), encoded by acq:AM609_01215.
- 5-Phosphoribosylamine + ATP + Glycine → GAR + ADP + Phosphate + H+ in the cytosol. Phosphoribosylglycinamide Synthetase (EC 6.3.4.13), encoded by mtw:CQW49_04980 or aos:AXE84_03180.
- 5-Amino-4-imidazolecarboxyamide + PRPP → AICAR + PPi + H+ in the cytosol. 1-(5'-Phosphoribosyl)-5-Amino-4-Imidazolecarboxamide:Pyrophosphate Phosphoribosyltransferase (EC 2.4.2.7), encoded by acq:AM609_07130 or syf:Synpcc7942_2454.

Genes: ard:AXF14_01765, arp:NIES39_A07050, ahw:NCTC11636_02330, fri:FraEuI1c_6737, rhl:LPU83_pLPU83d0820, teh:GKE56_07695, pcay:FRD00_04960, aba:Acid345_2395, bof:FQV39_14950, fre:Franean1_6440, ter:Tery_3412, lbo:LBWT_16550, actc:CHIBA101_2395, dih:G7047_01950, kfl:Kfla_2740, fer:FNB15_04195, pcay:FRD00_13355, ard:AXF14_08525, nio:NITINOP_1277, ard:AXF14_08530, cad:Curi_c25190, trb:HB776_07385, actz:CWT12_05990, ane:AN27039_0881, pml:ATP_00187, asla:NCTC11923_00499, jpo:G7058_09485, ane:AN27039_0953, asla:NCTC11923_00603, ccoh:SAMEA4530647_0482, hse:Hsero_0309, rfs:C1I64_15250, hoh:Hoch_4283, cst:CLOST_0588, ard:AXF14_00060, actc:CHIBA101_2317, actc:CHIBA101_2319, actz:CWT12_00670, rter:IDM49_03820, acto:C3V41_09195, mana:MAMMFC1_02834, aaxa:NCTC10138_00241, bsd:BLASA_1920, ols:Olsu_1341, avc:NCTC10951_00765, actc:CHIBA101_2394, ard:AXF14_05235, avc:NCTC10951_00077, acq:AM609_12090, actz:CWT12_00690, actz:CWT12_08160, bcv:Bcav_1499, ard:AXF14_10115, bana:BARAN1_0251, ahw:NCTC11636_01393, aos:AXE84_03175, pra:PALO_01055, actc:CHIBA101_2392, ard:AXF14_00910, actc:CHIBA101_0618, mtw:CQW49_04980, aos:AXE84_03180, asla:NCTC11923_02587, aos:AXE84_11420, taci:TDSAC_1210, opr:Ocepr_0685, acq:AM609_00990, actz:CWT12_01020, cau:Caur_0616, actz:CWT12_10120, aos:AXE84_01830, acq:AM609_06865, tco:Theco_2395, tbc:A0O31_00827, fpp:FPB0191_02241, dgi:Desgi_1914, ard:AXF14_06750, acq:AM609_07130, syf:Synpcc7942_2454, avc:NCTC10951_02659, teh:GKE56_16120, acq:AM609_01215, clt:CM240_2724, ard:AXF14_06330, ard:AXF14_07080, actz:CWT12_06635, acto:C3V41_03380